# Valine, leucine and isoleucine degradation - Blattabacterium sp. (Blatta orientalis)
KEGG pathway bbq00280
Organism: Blattabacterium sp. (Blatta orientalis) (Prokaryotes > Bacteria > Bacteroidota > Blattabacterium)
Derived from the reference map by orthology, which does not show that the pathway is active here.
Class: Metabolism > Amino acid metabolism

[Reactions]
* L-Leucine <=> 4-Methyl-2-oxopentanoate. L-Leucine + 2-Oxoglutarate <=> 4-Methyl-2-oxopentanoate + L-Glutamate (R01090, EC 2.6.1.42). Catalysed by branched-chain amino acid aminotransferase: BLBBOR_451.
* Enzyme N6-(dihydrolipoyl)lysine => Enzyme N6-(lipoyl)lysine. Enzyme N6-(dihydrolipoyl)lysine + NAD+ <=> Enzyme N6-(lipoyl)lysine + NADH + H+ (R07618, EC 1.8.1.4). Catalysed by dihydrolipoyl dehydrogenase: BLBBOR_218, BLBBOR_151.
* L-Valine <=> 3-Methyl-2-oxobutanoic acid. L-Valine + 2-Oxoglutarate <=> 3-Methyl-2-oxobutanoic acid + L-Glutamate (R01214, EC 2.6.1.42). Catalysed by branched-chain amino acid aminotransferase: BLBBOR_451.
* L-Isoleucine <=> (S)-3-Methyl-2-oxopentanoic acid. L-Isoleucine + 2-Oxoglutarate <=> (S)-3-Methyl-2-oxopentanoic acid + L-Glutamate (R02199, EC 2.6.1.42). Catalysed by branched-chain amino acid aminotransferase: BLBBOR_451.
